output_pathwaytools_HS (PaulineGHG/aucomana): dTDP-L-rhamnose biosynthesis
Organism: an organism or community that the file does not name
4 reactions and 7 genes.

- dTDP-β-L-rhamnose + NADP+ <=> dTDP-4-dehydro-β-L-rhamnose + NADPH + H+ in the cytosol. mannitol-1-phosphate 5-dehydrogenase, encoded by (EcHS_A3807) or (EcHS_A2180).
- dTTP + H+ + α-D-glucopyranose 1-phosphate => dTDP-α-D-glucose + diphosphate in the cytosol. glucose-1-phosphate thymidylyltransferase, encoded by (EcHS_A4006) or (EcHS_A2181).
- dTDP-α-D-glucose => H2O + dTDP-4-dehydro-6-deoxy-α-D-glucopyranose in the cytosol. dTDP-glucose 4,6-dehydratase, encoded by (EcHS_A4005) or (EcHS_A2182).
- dTDP-4-dehydro-6-deoxy-α-D-glucopyranose => dTDP-4-dehydro-β-L-rhamnose in the cytosol. dTDP-4-dehydrorhamnose 3,5-epimerase, encoded by EcHS_A2179.